Vitamin B2 metabolism in Helicobacter pylori GAM201Ai
Subsystem of AGORA2 Helicobacter pylori GAM201Ai, a genome-scale metabolic model of Helicobacter pylori GAM201Ai, version 2.01. It holds 12 reactions and 11 genes.
Reactions are grouped by the subsystem they have in other AGORA2 strains.

reaction | equation | compartment | EC | gene rule | PMID
DB4PS: 3,4-Dihydroxy-2-butanone-4-phosphate synthase | D-ribulose 5-phosphate(2-) -> 3,4-dihydroxy-2-butanone 4-phosphate + Formate + proton | cytoplasm | 4.1.99.12 | 1159031.3.1447_6.peg | -
RBFSa: riboflavin synthase | 4-(1-D-Ribitylamino)-5-aminouracil + 3,4-dihydroxy-2-butanone 4-phosphate -> 6,7-Dimethyl-8-(1-D-ribityl)lumazine + 2 Water + hydrogenphosphate | cytoplasm | 2.5.1.9 | 1159031.3.1138_8.peg | -
RBFSb: riboflavin synthase | 2 6,7-Dimethyl-8-(1-D-ribityl)lumazine -> 4-(1-D-Ribitylamino)-5-aminouracil + Riboflavin | cytoplasm | 2.5.1.9 | 1159031.3.1120_10.peg | -
RBFK: Riboflavin Kinase | ATP + Riboflavin -> ADP + FMN + proton | cytoplasm | 2.7.1.26 | 1159031.3.532_17_19.peg | -
FMNAT: FMN Adenylyltransferase | ATP + FMN + proton -> Flavin adenine dinucleotide oxidized + Diphosphate | cytoplasm | 2.7.7.2 | 1159031.3.532_17_19.peg | -
DHPPDA2: diaminohydroxyphosphoribosylaminopryrimidine deaminase (25drapp) | 2,5-Diamino-6-(ribosylamino)-4-(3H)-pyrimidinone 5-phosphate + Water + proton -> 5-Amino-6-(5-phosphoribosylamino)uracil + Ammonium | cytoplasm | 3.5.4.26 | 1159031.3.287_2_5.peg | -
APRAUR: 5-amino-6-(5-phosphoribosylamino)uracil reductase | 5-Amino-6-(5-phosphoribosylamino)uracil + proton + Nicotinamide adenine dinucleotide phosphate - reduced -> 5-Amino-6-(5-phosphoribitylamino)uracil + Nicotinamide adenine dinucleotide phosphate | cytoplasm | 1.1.1.193 | 1159031.3.287_2_5.peg | -
FERO: Ferroxidase | 4 Fe2+ + 4 proton + O2 -> 4 Fe3+ + 2 Water | cytoplasm | 1.16.3.1 | HMPREF1403_RS05085 | -
GTPCII: GTP cyclohydrolase II | GTP + 3 Water -> 2,5-Diamino-6-hydroxy-4-(5-phosphoribosylamino)-pyrimidine + Formate + 2 proton + Diphosphate | cytoplasm | 3.5.4.25 | 1159031.3."1447_6.peg or 1159031.3.1450".peg | -
DHPPDA: diaminohydroxyphosphoribosylaminopyrimidine deaminase | 2,5-Diamino-6-hydroxy-4-(5-phosphoribosylamino)-pyrimidine + Water + proton -> 5-Amino-6-(5-phosphoribosylamino)uracil + Ammonium | cytoplasm | 3.5.4.26 | HMPREF1403_RS09275 and HMPREF1403_RS09275 | -
GTPDPK: GTP diphosphokinase | ATP + GTP -> AMP + Guanosine 3-diphosphate 5-triphosphate + proton | cytoplasm | 2.7.6.5 | HMPREF1403_RS07710 | -
NTD5_a: 5-Nucleotidase (dTMP) | Water + NMN -> hydrogenphosphate + N-Ribosylnicotinamide | cytoplasm | 3.1.3.35, 3.1.3.5, 3.1.3.89 | WP_001934256.1 | -

Genes: 1159031.3.287_2_5.peg, 1159031.3.1447_6.peg, HMPREF1403_RS09275, HMPREF1403_RS05085, 1159031.3.532_17_19.peg, 1159031.3."1447_6.peg, 1159031.3.1450".peg, HMPREF1403_RS07710, WP_001934256.1, 1159031.3.1138_8.peg, 1159031.3.1120_10.peg